One subsystem of lane122s000540_bin.2.p (franciscozorrilla/soil_auxo), a genome-scale metabolic model of an organism or community that the file does not name: 12 reactions and 16 genes.
The model file names no subsystems; reactions are grouped by the subsystem or pathway that their identifiers have in BiGG, VMH, KEGG or MetaCyc, so a group may be only a fragment of its pathway.

1. L-Lactate dehydrogenase (ubiquinone), EC 1.1.2.3
   L-Lactate + Ubiquinone-8 → Pyruvate + Ubiquinol-8  (cytosol)
   Genes: NODE_3_length_989594_cov_103_351941_666 and NODE_3_length_989594_cov_103_351941_667 and NODE_3_length_989594_cov_103_351941_668

2. NADPH Quinone Reductase (Ubiquinone-8)
   H+ + NADPH + Ubiquinone-8 → NADP+ + Ubiquinol-8  (cytosol)
   Genes: NODE_4_length_438436_cov_103_358991_64

3. NADPH Quinone Reductase (2-Demethylmenaquinone-8)
   2-Demethylmenaquinone 8 + H+ + NADPH → 2-Demethylmenaquinol 8 + NADP+  (cytosol)
   Genes: NODE_4_length_438436_cov_103_358991_64

4. Nitrite Reductase (NADH), EC 1.7.1.15, 1.7.1.4
   5 H+ + 3 NADH + Nitrite → 2 H2O + 3 NAD+ + Ammonium  (cytosol)
   Genes: NODE_4_length_438436_cov_103_358991_252 and NODE_4_length_438436_cov_103_358991_253

5. Quinol monooxygenase (Ubiquinol-8)
   2 O2 + Ubiquinol-8 → 2 H+ + 2 Superoxide anion + Ubiquinone-8  (cytosol)

6. Thioredoxin reductase (NADPH), EC 1.6.4.5, 1.8.1.9
   H+ + NADPH + Oxidized thioredoxin → NADP+ + Reduced thioredoxin  (cytosol)
   Genes: NODE_1_length_1058893_cov_77_315366_34 or NODE_2_length_1045098_cov_75_010510_862 or NODE_3_length_989594_cov_103_351941_58 or NODE_3_length_989594_cov_103_351941_592 or NODE_3_length_989594_cov_103_351941_867 or NODE_4_length_438436_cov_103_358991_120 or NODE_4_length_438436_cov_103_358991_255

7. Crotonobetainyl-CoA: carnitine CoA transferase, EC 2.8.3.21
   L-Carnitine + Crotonobetainyl-CoA ⇌ L-Carnitinyl-CoA + Crotonobetaine  (cytosol)

8. Carnityl-CoA dehydratse, EC 4.2.1.149
   L-Carnitinyl-CoA ⇌ Crotonobetainyl-CoA + H2O  (cytosol)
   Genes: NODE_1_length_1058893_cov_77_315366_181

9. Cytochrome oxidase bd (menaquinol-8: 2 protons) (periplasm)
   2 H+ [cytosol] + Menaquinol 8 [cytosol] + 0.5 O2 [cytosol] → H2O [cytosol] + 2 H+ [periplasm] + Menaquinone 8 [cytosol]
   Genes: NODE_3_length_989594_cov_103_351941_196

10. L-Lactate dehydrogenase (menaquinone), EC 1.1.2.3
   L-Lactate + Menaquinone 8 → Menaquinol 8 + Pyruvate  (cytosol)
   Genes: NODE_3_length_989594_cov_103_351941_666 and NODE_3_length_989594_cov_103_351941_667 and NODE_3_length_989594_cov_103_351941_668

11. NADH dehydrogenase (menaquinone-8 & 0 protons)
   H+ + Menaquinone 8 + NADH → Menaquinol 8 + NAD+  (cytosol)
   Genes: NODE_1_length_1058893_cov_77_315366_1018

12. NADPH Quinone Reductase (Menaquinone-8)
   H+ + Menaquinone 8 + NADPH → Menaquinol 8 + NADP+  (cytosol)
   Genes: NODE_1_length_1058893_cov_77_315366_1018 or NODE_4_length_438436_cov_103_358991_64

Subsystem: Oxidative Phosphorylation